Transport, Nuclear in Komagataella phaffii GS115
Subsystem of pcSecPichia (edkerk/pcSecYeastSpecies), a genome-scale metabolic model of Komagataella phaffii GS115. It holds 32 reactions.
The model file names no subsystems; reactions are grouped by the subsystem or pathway that their identifiers have in BiGG, VMH, KEGG or MetaCyc, so a group may be only a fragment of its pathway.

1. ATP transport into nucleus (ATPtn)
   ATP [cytoplasm] <=> ATP [nucleus]

2. DUDP nuclear transport (DUDPtn)
   dUDP [cytoplasm] <=> dUDP [nucleus]

3. MI13456Ptn nuclear transport (MI13456Ptn)
   1D-myo-Inositol 1,3,4,5,6-pentakisphosphate [cytoplasm] <=> 1D-myo-Inositol 1,3,4,5,6-pentakisphosphate [nucleus]

4. deamido-NAD nuclear transport (DNADtn)
   Deamino-NAD+ [cytoplasm] <=> Deamino-NAD+ [nucleus]

5. acetyl-CoA transport, nuclear (ACCOAtn)
   Acetyl-CoA [cytoplasm] <=> Acetyl-CoA [nucleus]

6. 2-oxoglutarate nuclear transport via proton symport (AKGt2n)
   H+ [cytoplasm] + 2-Oxoglutarate [cytoplasm] <=> H+ [nucleus] + 2-Oxoglutarate [nucleus]

7. carbamoyl phosphate nuclear transport via diffusion (CBPtn)
   Carbamoyl phosphate [cytoplasm] <=> Carbamoyl phosphate [nucleus]

8. CDP nuclear transport (CDPtn)
   CDP [cytoplasm] <=> CDP [nucleus]

9. coenzyme A transport, nuclear (COAtn)
   CoA [cytoplasm] <=> CoA [nucleus]

10. DADP nuclear transport (DADPtn)
   dADP [cytoplasm] <=> dADP [nucleus]

11. dCDP nuclear transport (DCDPtn)
   dCDP [cytoplasm] <=> dCDP [nucleus]

12. dGDP nuclear transport (DGDPtn)
   dGDP [cytoplasm] <=> dGDP [nucleus]

13. dUMP nuclear transport (DUMPtn)
   dUMP [cytoplasm] <=> dUMP [nucleus]

14. Formate transport, nuclear (FORtrn)
   Formate [mitochondrion] => Formate [cytoplasm]

15. GDP nuclear transport (GDPtn)
   GDP [cytoplasm] <=> GDP [nucleus]

16. glutamine nuclear transport via proton symport (GLNt2n)
   H+ [cytoplasm] + L-Glutamine [cytoplasm] <=> H+ [nucleus] + L-Glutamine [nucleus]

17. glutamate nuclear transport via proton symport (GLUt2n)
   H+ [cytoplasm] + L-Glutamate [cytoplasm] <=> H+ [nucleus] + L-Glutamate [nucleus]

18. hydrogen peroxide nuclear transport (H2O2tn)
   H2O2 [cytoplasm] <=> H2O2 [nucleus]

19. inositol hexakisphosphate nuclear transport (diffusion) (MINOHPtn)
   myo-Inositol hexakisphosphate [cytoplasm] <=> myo-Inositol hexakisphosphate [nucleus]

20. NAD transport, nuclear through pores (NADtn)
   NAD+ [nucleus] <=> NAD+ [cytoplasm]

21. ammonia nuclear transport (NH4tn)
   Ammonium [cytoplasm] <=> Ammonium [nucleus]

22. phosphate nuclear transport via proton symport (PIt2n)
   H+ [cytoplasm] + Phosphate [cytoplasm] <=> H+ [nucleus] + Phosphate [nucleus]

23. phosphatidyl-1D-myo-insoitol nuclear transport, yeast-specific (PTD1INOtn_SC)
   phosphatidyl-1D-myo-inositol, yeast-specific [cytoplasm] <=> phosphatidyl-1D-myo-inositol, yeast-specific [nucleus]

24. UMP nuclear transport (UMPtn)
   UMP [cytoplasm] <=> UMP [nucleus]

25. AMP transport via diffusion (cytosol to nucleus) (AMPtn)
   AMP [nucleus] <=> AMP [cytoplasm]

26. 1D-myo-Inositol 1,4,5-phosphate transport into nucleus (MI145Ptn)
   1D-myo-Inositol 1,4,5-trisphosphate [cytoplasm] <=> 1D-myo-Inositol 1,4,5-trisphosphate [nucleus]

27. N-carbomoyl-L-aspartate transport, diffusion (CBASPtn)
   N-Carbamoyl-L-aspartate [nucleus] <=> N-Carbamoyl-L-aspartate [cytoplasm]

28. CO2 nuclear transport via diffusion (CO2tn)
   CO2 [nucleus] <=> CO2 [cytoplasm]

29. H2O transport, nuclear (H2Otn)
   H2O [nucleus] <=> H2O [cytoplasm]

30. bicarbonate nuclear transport via diffusion (HCO3tn)
   Bicarbonate [cytoplasm] <=> Bicarbonate [nucleus]

31. L-aspartate nuclear transport via diffusion (ASPt5n)
   L-Aspartate [nucleus] <=> L-Aspartate [cytoplasm]

32. aspartate nuclear transport via proton symport (ASPt2n)
   H+ [cytoplasm] + L-Aspartate [cytoplasm] <=> H+ [nucleus] + L-Aspartate [nucleus]